Nucleotide metabolism - Candidatus Puniceispirillum marinum
KEGG pathway apb01232
Organism: Candidatus Puniceispirillum marinum (Prokaryotes > Bacteria > Alphaproteobacteria > Puniceispirillum)
Genes are placed on KEGG's reference pathway by orthology. The organism may not use every step.
Only part of this genome's gene assignments is listed here.
Class: Pathway map

Guanine ribonucleotide biosynthesis, IMP => GDP,GTP (module M00050, complete in this genome)
1. IMP => Xanthosine 5'-phosphate. IMP + NAD+ + H2O <=> Xanthosine 5'-phosphate + NADH + H+ (R01130, EC 1.1.1.205). Catalysed by IMP dehydrogenase: SAR116_2483.
2. Xanthosine 5'-phosphate => GMP. ATP + Xanthosine 5'-phosphate + Ammonia <=> AMP + Diphosphate + GMP (R01230, EC 6.3.5.2). Catalysed by GMP synthase (glutamine-hydrolysing): SAR116_2485. Alternatively: ATP + Xanthosine 5'-phosphate + L-Glutamine + H2O <=> AMP + Diphosphate + GMP + L-Glutamate (R01231, EC 6.3.5.2). Catalysed by GMP synthase (glutamine-hydrolysing): SAR116_2485.
3. GMP <=> GDP. ATP + GMP <=> ADP + GDP (R00332, EC 2.7.4.8). Catalysed by guanylate kinase: SAR116_0636.
4. GDP <=> GTP. ATP + GDP <=> ADP + GTP (R00330, EC 2.7.4.6). Catalysed by nucleoside-diphosphate kinase: SAR116_0628.

Pyrimidine ribonucleotide biosynthesis, UMP => UDP/UTP,CDP/CTP (module M00052, complete in this genome)
1. UMP <=> UDP. ATP + UMP <=> ADP + UDP (R00158, EC 2.7.4.22). Catalysed by uridylate kinase: SAR116_0517.
2. UDP <=> UTP. ATP + UDP <=> ADP + UTP (R00156, EC 2.7.4.6). Catalysed by nucleoside-diphosphate kinase: SAR116_0628.
3. UTP => CTP. ATP + UTP + Ammonia <=> ADP + Orthophosphate + CTP (R00571, EC 6.3.4.2). Catalysed by CTP synthase: SAR116_0201. Alternatively: ATP + UTP + L-Glutamine + H2O <=> ADP + Orthophosphate + CTP + L-Glutamate (R00573, EC 6.3.4.2). Catalysed by CTP synthase: SAR116_0201.
4. CTP <=> CDP. ATP + CDP <=> ADP + CTP (R00570, EC 2.7.4.6). Catalysed by nucleoside-diphosphate kinase: SAR116_0628.

Adenine ribonucleotide degradation, AMP => Urate (module M00958, complete in this genome)
1. AMP => IMP. Reaction R00181.
2. IMP => Inosine. IMP + H2O <=> Inosine + Orthophosphate (R01126, EC 3.1.3.5). Catalysed by 5'/3'-nucleotidase: SAR116_0411.
3. From the substrate of step 1: AMP => Adenosine. AMP + H2O <=> Adenosine + Orthophosphate (R00183, EC 3.1.3.5). Catalysed by 5'/3'-nucleotidase: SAR116_0411.
4. Adenosine => Inosine. Adenosine + H2O <=> Inosine + Ammonia (R01560, EC 3.5.4.4). Catalysed by purine-nucleoside/S-methyl-5'-thioadenosine phosphorylase / adenosine deaminase: SAR116_2195.
5. Inosine <=> Hypoxanthine. Inosine + Orthophosphate <=> Hypoxanthine + alpha-D-Ribose 1-phosphate (R01863, EC 2.4.2.1). Catalysed by purine-nucleoside/S-methyl-5'-thioadenosine phosphorylase / adenosine deaminase: SAR116_2195.
6. Hypoxanthine => Xanthine. Hypoxanthine + NAD+ + H2O <=> Xanthine + NADH + H+ (R01768, EC 1.17.1.4). Catalysed by xanthine dehydrogenase small subunit: SAR116_1380; xanthine dehydrogenase large subunit: SAR116_1379.
7. Xanthine => Urate. Xanthine + NAD+ + H2O <=> Urate + NADH + H+ (R02103, EC 1.17.1.4). Catalysed by xanthine dehydrogenase small subunit: SAR116_1380; xanthine dehydrogenase large subunit: SAR116_1379.

Adenine ribonucleotide biosynthesis, IMP => ADP,ATP (module M00049, complete in this genome)
1. IMP => N6-(1,2-Dicarboxyethyl)-AMP. GTP + IMP + L-Aspartate <=> GDP + Orthophosphate + N6-(1,2-Dicarboxyethyl)-AMP (R01135, EC 6.3.4.4). Catalysed by adenylosuccinate synthase: SAR116_2308.
2. N6-(1,2-Dicarboxyethyl)-AMP => AMP. N6-(1,2-Dicarboxyethyl)-AMP <=> Fumarate + AMP (R01083, EC 4.3.2.2). Catalysed by adenylosuccinate lyase: SAR116_0667.
3. AMP <=> ADP. ATP + AMP <=> 2 ADP (R00127, EC 2.7.4.3). Catalysed by adenylate kinase: SAR116_2412.
4. ADP <=> ATP. ATP + NDP <=> ADP + Nucleoside triphosphate (R00331, EC 2.7.4.6). Catalysed by nucleoside-diphosphate kinase: SAR116_0628.

Deoxyribonucleotide biosynthesis, ADP/GDP/CDP/UDP => dATP/dGTP/dCTP/dUTP (module M00053, partly present)
1. ADP => dADP. dADP + Thioredoxin disulfide + H2O <=> Thioredoxin + ADP (R02017, EC 1.17.4.1). Catalysed by ribonucleoside-diphosphate reductase alpha chain: SAR116_0387, SAR116_1045.
2. dADP <=> dATP. ATP + dADP <=> ADP + dATP (R01137, EC 2.7.4.6). Catalysed by nucleoside-diphosphate kinase: SAR116_0628.
3. New starting compound: GDP => dGDP. dGDP + Thioredoxin disulfide + H2O <=> GDP + Thioredoxin (R02019, EC 1.17.4.1). Catalysed by ribonucleoside-diphosphate reductase alpha chain: SAR116_0387, SAR116_1045.
4. dGDP <=> dGTP. ATP + dGDP <=> ADP + dGTP (R01857, EC 2.7.4.6). Catalysed by nucleoside-diphosphate kinase: SAR116_0628.
5. New starting compound: CDP => dCDP. dCDP + Thioredoxin disulfide + H2O <=> Thioredoxin + CDP (R02024, EC 1.17.4.1). Catalysed by ribonucleoside-diphosphate reductase alpha chain: SAR116_0387, SAR116_1045.
6. dCDP <=> dCTP. ATP + dCDP <=> ADP + dCTP (R02326, EC 2.7.4.6). Catalysed by nucleoside-diphosphate kinase: SAR116_0628.
7. New starting compound: UDP <=> dUDP. dUDP + Thioredoxin disulfide + H2O <=> Thioredoxin + UDP (R02018, EC 1.17.4.1). Catalysed by ribonucleoside-diphosphate reductase alpha chain: SAR116_0387, SAR116_1045.
8. dUDP <=> dUTP. ATP + dUDP <=> ADP + dUTP (R02331, EC 2.7.4.6). Catalysed by nucleoside-diphosphate kinase: SAR116_0628.

Pyrimidine deoxyribonucleotide biosynthesis, UDP => dTTP (module M00938, partly present)
1. UDP <=> dUDP. Reaction R02018 (SAR116_0387, SAR116_1045), as in step 7 of module M00053.
2. dUDP <=> dUTP. Reaction R02331 (SAR116_0628), as in step 8 of module M00053.
3. dUTP => dUMP. dUTP + H2O <=> dUMP + Diphosphate (R02100, EC 3.6.1.23). Catalysed by dUTP diphosphatase: SAR116_1566.
4. dUMP => dTMP. dUMP + 5,10-Methylenetetrahydrofolate <=> Dihydrofolate + dTMP (R02101, EC 2.1.1.45). Catalysed by thymidylate synthase: SAR116_0721. Alternatively: 5,10-Methylenetetrahydrofolate + dUMP + NADPH + H+ <=> Tetrahydrofolate + dTMP + NADP+ (R06613, EC 2.1.1.148). Catalysed by thymidylate synthase (FAD): SAR116_0386.
5. dTMP => dTDP. ATP + dTMP <=> ADP + dTDP (R02094, EC 2.7.4.9). Catalysed by dTMP kinase: SAR116_0356.
6. dTDP <=> dTTP. ATP + dTDP <=> ADP + dTTP (R02093, EC 2.7.4.6). Catalysed by nucleoside-diphosphate kinase: SAR116_0628.

Guanine ribonucleotide degradation, GMP => Urate (module M00959, partly present)
1. GMP => Guanosine. GMP + H2O <=> Guanosine + Orthophosphate (R01227, EC 3.1.3.5). Catalysed by 5'/3'-nucleotidase: SAR116_0411.
2. Guanosine <=> Guanine. Guanosine + Orthophosphate <=> Guanine + alpha-D-Ribose 1-phosphate (R02147, EC 2.4.2.1). Catalysed by purine-nucleoside/S-methyl-5'-thioadenosine phosphorylase / adenosine deaminase: SAR116_2195.
3. Guanine => Xanthine. Reaction R01676.
4. Xanthine => Urate. Reaction R02103 (SAR116_1380, SAR116_1379), as in step 7 of module M00958.

Further reactions
- Adenine <=> AMP. AMP + Diphosphate <=> Adenine + 5-Phospho-alpha-D-ribose 1-diphosphate (R00190, EC 2.4.2.7). Catalysed by adenine phosphoribosyltransferase: SAR116_1668.
- Hypoxanthine => IMP. IMP + Diphosphate <=> Hypoxanthine + 5-Phospho-alpha-D-ribose 1-diphosphate (R01132, EC 2.4.2.8). Catalysed by hypoxanthine phosphoribosyltransferase: SAR116_1426.
- dGTP => Deoxyguanosine. dGTP + H2O <=> Deoxyguanosine + Triphosphate (R01856, EC 3.1.5.1). Catalysed by dGTPase: SAR116_0422.
- dGMP => Deoxyguanosine. dGMP + H2O <=> Deoxyguanosine + Orthophosphate (R01968, EC 3.1.3.5, 3.1.3.89). Catalysed by 5'/3'-nucleotidase: SAR116_0411; 5'-nucleotidase: SAR116_0660.
- Guanine => GMP. GMP + Diphosphate <=> Guanine + 5-Phospho-alpha-D-ribose 1-diphosphate (R01229, EC 2.4.2.22, 2.4.2.8). Catalysed by hypoxanthine phosphoribosyltransferase: SAR116_1426; xanthine phosphoribosyltransferase: SAR116_1505.
- dGMP <=> dGDP. ATP + dGMP <=> ADP + dGDP (R02090, EC 2.7.4.8). Catalysed by guanylate kinase: SAR116_0636.
- Uracil => UMP. UMP + Diphosphate <=> Uracil + 5-Phospho-alpha-D-ribose 1-diphosphate (R00966, EC 2.4.2.9). Catalysed by uracil phosphoribosyltransferase: SAR116_1611.
- UMP => Uridine. UMP + H2O <=> Uridine + Orthophosphate (R00963, EC 3.1.3.5). Catalysed by 5'/3'-nucleotidase: SAR116_0411.
- CMP => Cytidine. CMP + H2O <=> Cytidine + Orthophosphate (R00511, EC 3.1.3.5). Catalysed by 5'/3'-nucleotidase: SAR116_0411.
- CMP <=> CDP. ATP + CMP <=> ADP + CDP (R00512, EC 2.7.4.25). Catalysed by CMP/dCMP kinase: SAR116_1251.
- Cytidine => Uridine. Cytidine + H2O <=> Uridine + Ammonia (R01878, EC 3.5.4.5). Catalysed by cytidine deaminase: SAR116_1610.
- dUMP => dUDP. ATP + dUMP <=> ADP + dUDP (R02098, EC 2.7.4.9). Catalysed by dTMP kinase: SAR116_0356.
- dUMP => Deoxyuridine. dUMP + H2O <=> Deoxyuridine + Orthophosphate (R02102, EC 3.1.3.5, 3.1.3.89). Catalysed by 5'/3'-nucleotidase: SAR116_0411; 5'-nucleotidase: SAR116_0660.
- Deoxyuridine => dUMP. ATP + Deoxyuridine <=> ADP + dUMP (R02099, EC 2.7.1.21). Catalysed by thymidine kinase: SAR116_1612.
- dCMP => Deoxycytidine. dCMP + H2O <=> Deoxycytidine + Orthophosphate (R01664, EC 3.1.3.5, 3.1.3.89). Catalysed by 5'/3'-nucleotidase: SAR116_0411; 5'-nucleotidase: SAR116_0660.
- dCMP <=> dCDP. ATP + dCMP <=> ADP + dCDP (R01665, EC 2.7.4.25). Catalysed by CMP/dCMP kinase: SAR116_1251.
- Deoxycytidine => Deoxyuridine. Deoxycytidine + H2O <=> Deoxyuridine + Ammonia (R02485, EC 3.5.4.5). Catalysed by cytidine deaminase: SAR116_1610.
- dCTP => dUTP. dCTP + H2O <=> dUTP + Ammonia (R02325, EC 3.5.4.13). Catalysed by dCTP deaminase: SAR116_1881.
- dTMP => Thymidine. dTMP + H2O <=> Thymidine + Orthophosphate (R01569, EC 3.1.3.5, 3.1.3.89). Catalysed by 5'/3'-nucleotidase: SAR116_0411; 5'-nucleotidase: SAR116_0660.
- Thymidine => dTMP. ATP + Thymidine <=> ADP + dTMP (R01567, EC 2.7.1.21). Catalysed by thymidine kinase: SAR116_1612.
- dTTP => dTMP. dTTP + H2O <=> dTMP + Diphosphate (R11323, EC 3.6.1.9, 3.6.1.-). Catalysed by nucleoside triphosphate diphosphatase: SAR116_0223; nucleoside triphosphate pyrophosphatase: SAR116_1315, SAR116_1638.
- Adenosine <=> Adenine. Adenosine + Orthophosphate <=> Adenine + alpha-D-Ribose 1-phosphate (R01561, EC 2.4.2.1). Catalysed by purine-nucleoside/S-methyl-5'-thioadenosine phosphorylase / adenosine deaminase: SAR116_2195.
- Xanthine => Xanthosine 5'-phosphate. Xanthosine 5'-phosphate + Diphosphate <=> Xanthine + 5-Phospho-alpha-D-ribose 1-diphosphate (R02142, EC 2.4.2.22, 2.4.2.8). Catalysed by hypoxanthine phosphoribosyltransferase: SAR116_1426; xanthine phosphoribosyltransferase: SAR116_1505.
- Xanthosine 5'-phosphate => Xanthosine. Xanthosine 5'-phosphate + H2O <=> Xanthosine + Orthophosphate (R02719, EC 3.1.3.5). Catalysed by 5'/3'-nucleotidase: SAR116_0411.
- ATP => AMP. ATP + H2O <=> AMP + Diphosphate (R00087, EC 3.6.1.9). Catalysed by nucleoside triphosphate diphosphatase: SAR116_0223.
- GTP => GMP. GTP + H2O <=> GMP + Diphosphate (R00426, EC 3.6.1.9). Catalysed by nucleoside triphosphate diphosphatase: SAR116_0223.
- UTP => UMP. UTP + H2O <=> UMP + Diphosphate (R00662, EC 3.6.1.9, 3.6.1.-). Catalysed by nucleoside triphosphate diphosphatase: SAR116_0223; nucleoside triphosphate pyrophosphatase: SAR116_1315, SAR116_1638.
- CTP => CMP. CTP + H2O <=> CMP + Diphosphate (R00515, EC 3.6.1.9, 3.6.1.-). Catalysed by nucleoside triphosphate diphosphatase: SAR116_0223; nucleoside triphosphate pyrophosphatase: SAR116_1315, SAR116_1638.
- XTP => Xanthosine 5'-phosphate. XTP + H2O <=> Xanthosine 5'-phosphate + Diphosphate (R02720, EC 3.6.1.66). Catalysed by XTP/dITP diphosphohydrolase: SAR116_1621.
- dIDP <=> dITP. ATP + dIDP <=> ADP + dITP (R03530, EC 2.7.4.6). Catalysed by nucleoside-diphosphate kinase: SAR116_0628.
- dITP => 2'-Deoxyinosine 5'-phosphate. dITP + H2O <=> 2'-Deoxyinosine 5'-phosphate + Diphosphate (R03531, EC 3.6.1.66). Catalysed by XTP/dITP diphosphohydrolase: SAR116_1621.
- 2'-Deoxyinosine 5'-phosphate => Deoxyinosine. 2'-Deoxyinosine 5'-phosphate + H2O <=> Deoxyinosine + Orthophosphate (R12958, EC 3.1.3.5, 3.1.3.89). Catalysed by 5'/3'-nucleotidase: SAR116_0411; 5'-nucleotidase: SAR116_0660.
- IDP <=> ITP. ATP + IDP <=> ADP + ITP (R00722, EC 2.7.4.6). Catalysed by nucleoside-diphosphate kinase: SAR116_0628.
- dAMP <=> dADP. ATP + dAMP <=> ADP + dADP (R01547, EC 2.7.4.3). Catalysed by adenylate kinase: SAR116_2412.
- dAMP => Deoxyadenosine. dAMP + H2O <=> Deoxyadenosine + Orthophosphate (R02088, EC 3.1.3.5, 3.1.3.89). Catalysed by 5'/3'-nucleotidase: SAR116_0411; 5'-nucleotidase: SAR116_0660.

Modules complete in this genome
- Adenine ribonucleotide biosynthesis, IMP => ADP,ATP (M00049)
- Guanine ribonucleotide biosynthesis, IMP => GDP,GTP (M00050)
- Pyrimidine ribonucleotide biosynthesis, UMP => UDP/UTP,CDP/CTP (M00052)
- Adenine ribonucleotide degradation, AMP => Urate (M00958)
